Selenocompound metabolism - Helicobacter pylori J99
KEGG pathway hpj00450
Organism: Helicobacter pylori J99 (Prokaryotes > Bacteria > Campylobacterota > Helicobacter)
Derived from the reference map by orthology, which does not show that the pathway is active here.
Class: Metabolism > Metabolism of other amino acids

## Reactions
L-Seryl-tRNA(Sec) + Selenophosphoric acid => L-Selenocysteinyl-tRNA(Sec). L-Seryl-tRNA(Sec) + Selenophosphoric acid <=> L-Selenocysteinyl-tRNA(Sec) + Orthophosphate (R08219, EC 2.9.1.1). Catalysed by L-seryl-tRNA(Ser) seleniumtransferase: selA (jhp_1406).
L-Selenocystathionine => Selenohomocysteine. L-Selenocystathionine + H2O <=> Selenohomocysteine + Ammonia + Pyruvate (R04941, EC 4.4.1.13). Catalysed by cysteine-S-conjugate beta-lyase: metB (jhp_0098).
L-Selenomethionine => Selenomethionyl-tRNA(Met). ATP + L-Selenomethionine + tRNA(Met) <=> AMP + Diphosphate + Selenomethionyl-tRNA(Met) (R04773, EC 6.1.1.10). Catalysed by methionyl-tRNA synthetase: metG (jhp_0967).
Selenite => Hydrogen selenide. Hydrogen selenide + 3 NADP+ + 3 H2O <=> Selenite + 3 NADPH + 5 H+ (R03596, EC 1.8.1.9). Catalysed by thioredoxin reductase (NADPH): trxB_1 (jhp_0764), trxB_2 (jhp_1091).
Methylselenic acid => Methaneselenol. 2 NADPH + 2 H+ + Methylselenic acid <=> 2 NADP+ + 2 H2O + Methaneselenol (R09372, EC 1.8.1.9). Catalysed by thioredoxin reductase (NADPH): trxB_1, trxB_2.
